10-trans-heptadecenoyl-CoA degradation (MFE-dependent, yeast) in an organism or community that the file does not name
Subsystem of L_lactis_NZ9000 (DriesClose/Validation-PaRMMoSaHN), a genome-scale metabolic model of an organism or community that the file does not name. It holds 19 reactions and 1 gene.

- CoA + 3-Oxoadipyl-CoA → Acetyl-CoA + Succinyl-CoA in the cytosol. Succinyl-CoA:acetyl-CoA C-acyltransferase (EC 2.3.1.9, 2.3.1.16), encoded by KDHFCO_04870. KEGG R00829; MetaNetX MNXR94967.
- Acetyl-CoA + Propionyl-CoA ⇌ CoA + 2-Methylacetoacetyl-CoA in the cytosol. acetyl-CoA:propanoyl-CoA 2-C-acetyltransferase (EC 2.3.1.9, 2.3.1.16), encoded by KDHFCO_04870. KEGG R00927; MetaNetX MNXR95195.
- Acetyl-CoA + Butyryl-CoA ⇌ CoA + 3-Oxohexanoyl-CoA in the cytosol. butanoyl-CoA:acetyl-CoA C-butanoyltransferase (EC 2.3.1.9, 2.3.1.16), encoded by KDHFCO_04870. KEGG R01177; MetaNetX MNXR95196.
- Acetyl-CoA + Octanoyl-CoA ⇌ CoA + 3-Oxodecanoyl-CoA in the cytosol. Octanoyl-CoA:acetyl-CoA C-acyltransferase (EC 2.3.1.9, 2.3.1.16), encoded by KDHFCO_04870. KEGG R03778; MetaNetX MNXR95198.
- Acetyl-CoA + Myristoyl-CoA ⇌ CoA + 3-Oxopalmitoyl-CoA in the cytosol. myristoyl-CoA:acetylCoA C-myristoyltransferase (EC 2.3.1.9, 2.3.1.16), encoded by KDHFCO_04870. KEGG R03991; MetaNetX MNXR95203.
- Acetyl-CoA + Decanoyl-CoA ⇌ CoA + 3-Oxododecanoyl-CoA in the cytosol. Decanoyl-CoA:acetyl-CoA C-acyltransferase (EC 2.3.1.9, 2.3.1.16), encoded by KDHFCO_04870. KEGG R04742; MetaNetX MNXR95200.
- Acetyl-CoA + Hexanoyl-CoA ⇌ CoA + 3-Oxooctanoyl-CoA in the cytosol. Hexanoyl-CoA:acetyl-CoA C-acyltransferase (EC 2.3.1.9, 2.3.1.16), encoded by KDHFCO_04870. KEGG R04747; MetaNetX MNXR109092.
- CoA + Benzoyl acetyl-CoA ⇌ H+ + Acetyl-CoA + Benzoyl-CoA in the cytosol. rxn03796 (EC 2.3.1.9, 2.3.1.16), encoded by KDHFCO_04870. KEGG R05506; MetaNetX MNXR109642.
- Acetyl-CoA + Acyl-CoA ⇌ CoA + 3-Oxoacyl-CoA in the cytosol. Acyl-CoA:acetyl-CoA C-acyltransferase (EC 2.3.1.9, 2.3.1.16), encoded by KDHFCO_04870. KEGG R00391; MetaNetX MNXR100928.
- Acetyl-CoA + Lauroyl-CoA ⇌ CoA + 3-Oxotetradecanoyl-CoA in the cytosol. Lauroyl-CoA:acetyl-CoA C-acyltransferase (EC 2.3.1.9, 2.3.1.16), encoded by KDHFCO_04870. KEGG R03858; MetaNetX MNXR95201.
- Acetyl-CoA + OPC6-CoA ⇌ CoA + 3-Oxo-OPC8-CoA in the cytosol. rxn07681 (EC 2.3.1.9, 2.3.1.16), encoded by KDHFCO_04870. KEGG R07891; MetaNetX MNXR111474.
- Acetyl-CoA + OPC4-CoA ⇌ CoA + 3-Oxo-OPC6-CoA in the cytosol. rxn07685 (EC 2.3.1.9, 2.3.1.16), encoded by KDHFCO_04870. KEGG R07895; MetaNetX MNXR111478.
- Acetyl-CoA + (+)-7-Isojasmonic acid CoA ⇌ CoA + 3-Oxo-OPC4-CoA in the cytosol. rxn07689 (EC 2.3.1.9, 2.3.1.16), encoded by KDHFCO_04870. KEGG R07899; MetaNetX MNXR111482.
- Acetyl-CoA + (4Z,7Z,10Z,13Z,16Z,19Z)-Docosahexaenoyl-CoA ⇌ CoA + (6Z,9Z,12Z,15Z,18Z,21Z)-3-Oxotetracosahexa-6,9,12,15,18,21-enoyl-CoA in the cytosol. rxn07727 (EC 2.3.1.9, 2.3.1.16), encoded by KDHFCO_04870. KEGG R07937; MetaNetX MNXR111520.
- Acetyl-CoA + (4Z,7Z,10Z,13Z,16Z)-Docosapentaenoyl-CoA ⇌ CoA + (6Z,9Z,12Z,15Z,18Z)-3-Oxotetracosapenta-6,9,12,15,18-enoyl-CoA in the cytosol. rxn07743 (EC 2.3.1.9, 2.3.1.16), encoded by KDHFCO_04870. KEGG R07953; MetaNetX MNXR111536.
- CoA + 7-Methyl-3-oxo-6-octenoyl-CoA ⇌ Acetyl-CoA + 5-Methylhex-4-enoyl-CoA in the cytosol. 7-methyl-3-oxo-6-octenoyl-CoA:acetyl-CoA C-acyltransferase (EC 2.3.1.9, 2.3.1.16), encoded by KDHFCO_04870. KEGG R08091; MetaNetX MNXR111670.
- CoA + 5-Methyl-3-oxo-4-hexenoyl-CoA ⇌ H+ + Acetyl-CoA + Dimethylacryloyl-CoA in the cytosol. 3-methylcrotonyl-CoA:acetyl-CoA C-acyltransferase (EC 2.3.1.9, 2.3.1.16), encoded by KDHFCO_04870. KEGG R08095; MetaNetX MNXR111674.
- CoA + 3alpha,7alpha-Dihydroxy-5beta-24-oxocholestanoyl-CoA → Propionyl-CoA + Chenodeoxyglycocholoyl-CoA in the cytosol. acetyl-CoA C-acyltransferase, putative / 3-ketoacyl-CoA thiolase, putative (EC 2.3.1.9, 2.3.1.16), encoded by KDHFCO_04870.
- CoA + 3-Oxostearoyl-CoA → H+ + Acetyl-CoA + Palmitoyl-CoA in the cytosol. 3-ketoacyl-CoA thiolase (EC 2.3.1.9, 2.3.1.16), encoded by KDHFCO_04870.